A KEGG organism pathway
Organism: Thermoanaerobacter mathranii (Prokaryotes > Bacteria > Clostridia > Thermoanaerobacter)
Genes are placed on KEGG's reference pathway by orthology. The organism may not use every step.

## Reaction sequence 1
Step 1: UMP <=> UDP. ATP + UMP <=> ADP + UDP (R00158, EC 2.7.4.22). Catalysed by uridylate kinase: Tmath_1252.
Step 2: UDP <=> UTP. ATP + UDP <=> ADP + UTP (R00156, EC 2.7.4.6). Catalysed by nucleoside-diphosphate kinase: Tmath_0771.
Step 3: UTP => CTP. ATP + UTP + Ammonia <=> ADP + Orthophosphate + CTP (R00571, EC 6.3.4.2). Catalysed by CTP synthase: Tmath_2168. Alternatively: ATP + UTP + L-Glutamine + H2O <=> ADP + Orthophosphate + CTP + L-Glutamate (R00573, EC 6.3.4.2). Catalysed by CTP synthase: Tmath_2168.
Step 4: CTP <=> CDP. ATP + CDP <=> ADP + CTP (R00570, EC 2.7.4.6). Catalysed by nucleoside-diphosphate kinase: Tmath_0771.

## Reaction sequence 2
Step 1: Pantothenate => D-4'-Phosphopantothenate. ATP + Pantothenate <=> ADP + D-4'-Phosphopantothenate (R03018, EC 2.7.1.33). Catalysed by type III pantothenate kinase: Tmath_2006.
Step 2: D-4'-Phosphopantothenate => (R)-4'-Phosphopantothenoyl-L-cysteine. CTP + D-4'-Phosphopantothenate + L-Cysteine <=> CMP + Diphosphate + (R)-4'-Phosphopantothenoyl-L-cysteine (R04231, EC 6.3.2.5). Catalysed by phosphopantothenoylcysteine decarboxylase / phosphopantothenate---cysteine ligase: Tmath_1365.
Step 3: (R)-4'-Phosphopantothenoyl-L-cysteine => Pantetheine 4'-phosphate. (R)-4'-Phosphopantothenoyl-L-cysteine <=> Pantetheine 4'-phosphate + CO2 (R03269, EC 4.1.1.36). Catalysed by phosphopantothenoylcysteine decarboxylase / phosphopantothenate---cysteine ligase: Tmath_1365.
Step 4: Pantetheine 4'-phosphate => Dephospho-CoA. ATP + Pantetheine 4'-phosphate <=> Diphosphate + Dephospho-CoA (R03035, EC 2.7.7.3). Catalysed by pantetheine-phosphate adenylyltransferase: Tmath_1343.
Step 5: Dephospho-CoA => CoA. ATP + Dephospho-CoA <=> ADP + CoA (R00130, EC 2.7.1.24). Catalysed by dephospho-CoA kinase: Tmath_0851.

## Reaction sequence 3
Step 1: IMP => N6-(1,2-Dicarboxyethyl)-AMP. GTP + IMP + L-Aspartate <=> GDP + Orthophosphate + N6-(1,2-Dicarboxyethyl)-AMP (R01135, EC 6.3.4.4). Catalysed by adenylosuccinate synthase: Tmath_2231.
Step 2: N6-(1,2-Dicarboxyethyl)-AMP => AMP. N6-(1,2-Dicarboxyethyl)-AMP <=> Fumarate + AMP (R01083, EC 4.3.2.2). Catalysed by adenylosuccinate lyase: Tmath_1213.
Step 3: AMP => ADP. ATP + AMP <=> 2 ADP (R00127, EC 2.7.4.3). Catalysed by adenylate kinase: Tmath_1913.
Step 4: ADP => ATP. ATP + NDP <=> ADP + Nucleoside triphosphate (R00331, EC 2.7.4.6). Catalysed by nucleoside-diphosphate kinase: Tmath_0771.

## Reaction sequence 4
Step 1: Tetrahydrofolate => 5,10-Methylenetetrahydrofolate. 5,10-Methylenetetrahydrofolate + Glycine + H2O <=> Tetrahydrofolate + L-Serine (R00945, EC 2.1.2.1). Catalysed by glycine hydroxymethyltransferase: Tmath_1791.
Step 2: 5,10-Methylenetetrahydrofolate <=> 5,10-Methenyltetrahydrofolate. 5,10-Methylenetetrahydrofolate + NADP+ <=> 5,10-Methenyltetrahydrofolate + NADPH (R01220, EC 1.5.1.5). Catalysed by methylenetetrahydrofolate dehydrogenase (NADP+) / methenyltetrahydrofolate cyclohydrolase: Tmath_1142.
Step 3: 5,10-Methenyltetrahydrofolate <=> 10-Formyltetrahydrofolate. 5,10-Methenyltetrahydrofolate + H2O <=> 10-Formyltetrahydrofolate + H+ (R01655, EC 3.5.4.9). Catalysed by methylenetetrahydrofolate dehydrogenase (NADP+) / methenyltetrahydrofolate cyclohydrolase: Tmath_1142; methenyltetrahydrofolate cyclohydrolase: Tmath_0511.
Step 4: 10-Formyltetrahydrofolate => Tetrahydrofolate. Tetrahydrofolate + Formate + ATP <=> ADP + Orthophosphate + 10-Formyltetrahydrofolate (R00943, EC 6.3.4.3). Catalysed by formate--tetrahydrofolate ligase: Tmath_2012.

## Reaction sequence 5
Step 1: Octanoyl-[acp] => [Lipoyl-carrier protein E2]-N6-octanoyl-L-lysine. Octanoyl-[acp] + Lipoyl-carrier protein E2 <=> [Lipoyl-carrier protein E2]-N6-octanoyl-L-lysine + Acyl-carrier protein (R12427, EC 2.3.1.181). Catalysed by lipoyl(octanoyl) transferase: Tmath_1494.
Step 2: [Lipoyl-carrier protein E2]-N6-octanoyl-L-lysine => Enzyme N6-(dihydrolipoyl)lysine. [Lipoyl-carrier protein E2]-N6-octanoyl-L-lysine + [Fe-S] cluster scaffold protein carrying a [4Fe-4S]2+ cluster + 2 S-Adenosyl-L-methionine + 2 Reduced [2Fe-2S] ferredoxin + 8 H+ <=> Enzyme N6-(dihydrolipoyl)lysine + [Fe-S] cluster scaffold protein + 2 Hydrogen sulfide + 4 Fe2+ + 2 L-Methionine + 2 5'-Deoxyadenosine + 2 Oxidized [2Fe-2S] ferredoxin (R12423, EC 2.8.1.8). Catalysed by lipoyl synthase: Tmath_1493.
Step 3: From the substrate of step 1: Octanoyl-[acp] => [Glycine cleavage system H]-N6-octanoyl-L-lysine. Octanoyl-[acp] + Glycine cleavage system H <=> [Glycine cleavage system H]-N6-octanoyl-L-lysine + Acyl-carrier protein (R12428, EC 2.3.1.181). Catalysed by lipoyl(octanoyl) transferase: Tmath_1494.
Step 4: [Glycine cleavage system H]-N6-octanoyl-L-lysine => Dihydrolipoylprotein. [Glycine cleavage system H]-N6-octanoyl-L-lysine + [Fe-S] cluster scaffold protein carrying a [4Fe-4S]2+ cluster + 2 S-Adenosyl-L-methionine + 2 Reduced [2Fe-2S] ferredoxin + 8 H+ <=> Dihydrolipoylprotein + [Fe-S] cluster scaffold protein + 2 Hydrogen sulfide + 4 Fe2+ + 2 L-Methionine + 2 5'-Deoxyadenosine + 2 Oxidized [2Fe-2S] ferredoxin (R12424, EC 2.8.1.8). Catalysed by lipoyl synthase: Tmath_1493.

## Reaction sequence 6 (genes listed for only part of it)
Step 1: Uroporphyrinogen III => Precorrin 2. 2 S-Adenosyl-L-methionine + Uroporphyrinogen III <=> 2 S-Adenosyl-L-homocysteine + Precorrin 2 (R03194, EC 2.1.1.107). Catalysed by uroporphyrinogen III methyltransferase / synthase: Tmath_0432.
Step 2: Precorrin 2 => Sirohydrochlorin. Precorrin 2 + NAD+ <=> Sirohydrochlorin + NADH + H+ (R03947, EC 1.3.1.76). Catalysed by precorrin-2 dehydrogenase: Tmath_0434.
Step 3: Sirohydrochlorin => Cobalt-sirohydrochlorin. Reaction R05807. No gene is listed for this step.
Step 4: Cobalt-sirohydrochlorin => Cobalt-factor III. Cobalt-sirohydrochlorin + S-Adenosyl-L-methionine <=> Cobalt-factor III + S-Adenosyl-L-homocysteine (R05808, EC 2.1.1.151). Catalysed by precorrin-2/cobalt-factor-2 C20-methyltransferase: Tmath_0425.
Step 5: Cobalt-factor III => Cobalt-precorrin 4. S-Adenosyl-L-methionine + Cobalt-factor III + Reduced acceptor <=> S-Adenosyl-L-homocysteine + Cobalt-precorrin 4 + Acceptor (R11580, EC 2.1.1.272). Catalysed by precorrin-3B C17-methyltransferase / cobalt-factor III methyltransferase: Tmath_0428.
Step 6: Cobalt-precorrin 4 => Cobalt-precorrin 5A. Cobalt-precorrin 4 + S-Adenosyl-L-methionine <=> Cobalt-precorrin 5A + S-Adenosyl-L-homocysteine (R05810, EC 2.1.1.271). Catalysed by precorrin-4/cobalt-precorrin-4 C11-methyltransferase: Tmath_0426.
Step 7: Cobalt-precorrin 5A => Cobalt-precorrin 5B. Cobalt-precorrin 5A + H2O <=> Cobalt-precorrin 5B + Acetaldehyde (R07772, EC 3.7.1.12). Catalysed by cobalt-precorrin 5A hydrolase: Tmath_0427.
Step 8: Cobalt-precorrin 5B => Cobalt-precorrin 6. Cobalt-precorrin 5B + S-Adenosyl-L-methionine <=> Cobalt-precorrin 6 + S-Adenosyl-L-homocysteine (R07773, EC 2.1.1.195). Catalysed by cobalt-precorrin-5B (C1)-methyltransferase: Tmath_0422.
Step 9: Cobalt-precorrin 6 => Cobalt-dihydro-precorrin 6. Cobalt-precorrin 6 + NADH + H+ <=> Cobalt-dihydro-precorrin 6 + NAD+ (R05812, EC 1.3.1.106). Catalysed by precorrin-6A/cobalt-precorrin-6A reductase: Tmath_0429.
Step 10: Cobalt-dihydro-precorrin 6 => Cobalt-precorrin 7. Cobalt-dihydro-precorrin 6 + S-Adenosyl-L-methionine <=> Cobalt-precorrin 7 + S-Adenosyl-L-homocysteine + CO2 (R07774, EC 2.1.1.196). Catalysed by cobalt-precorrin-6B (C15)-methyltransferase: Tmath_0424.
Step 11: Cobalt-precorrin 7 => Cobalt-precorrin 8. Cobalt-precorrin 7 + S-Adenosyl-L-methionine <=> Cobalt-precorrin 8 + S-Adenosyl-L-homocysteine (R07775, EC 2.1.1.289). Catalysed by cobalt-precorrin-7 (C5)-methyltransferase: Tmath_0423.
Step 12: Cobalt-precorrin 8 <=> Cobyrinate (R05814, EC 5.4.99.60). Catalysed by precorrin-8X/cobalt-precorrin-8 methylmutase: Tmath_0421.
Step 13: Cobyrinate => Cob(II)yrinate a,c diamide. Cobyrinate + 2 L-Glutamine + 2 ATP + 2 H2O <=> Cob(II)yrinate a,c diamide + 2 L-Glutamate + 2 ADP + 2 Orthophosphate (R05815, EC 6.3.5.11). Catalysed by cobyrinic acid a,c-diamide synthase: Tmath_0412.

## Reaction sequence 7 (genes listed for only part of it)
Step 1: GTP => 2,5-Diamino-6-(5-phospho-D-ribosylamino)pyrimidin-4(3H)-one. GTP + 4 H2O <=> Formate + 2,5-Diamino-6-(5-phospho-D-ribosylamino)pyrimidin-4(3H)-one + 2 Orthophosphate (R00425, EC 3.5.4.25). Catalysed by 3,4-dihydroxy 2-butanone 4-phosphate synthase / GTP cyclohydrolase II: Tmath_0040.
Step 2: 2,5-Diamino-6-(5-phospho-D-ribosylamino)pyrimidin-4(3H)-one => 5-Amino-6-(5'-phosphoribosylamino)uracil. 2,5-Diamino-6-(5-phospho-D-ribosylamino)pyrimidin-4(3H)-one + H2O <=> 5-Amino-6-(5'-phosphoribosylamino)uracil + Ammonia (R03459, EC 3.5.4.26). Catalysed by diaminohydroxyphosphoribosylaminopyrimidine deaminase / 5-amino-6-(5-phosphoribosylamino)uracil reductase: Tmath_0038.
Step 3: 5-Amino-6-(5'-phosphoribosylamino)uracil => 5-Amino-6-(5'-phospho-D-ribitylamino)uracil. 5-Amino-6-(5'-phospho-D-ribitylamino)uracil + NADP+ <=> 5-Amino-6-(5'-phosphoribosylamino)uracil + NADPH + H+ (R03458, EC 1.1.1.193). Catalysed by diaminohydroxyphosphoribosylaminopyrimidine deaminase / 5-amino-6-(5-phosphoribosylamino)uracil reductase: Tmath_0038.
Step 4: 5-Amino-6-(5'-phospho-D-ribitylamino)uracil => 5-Amino-6-(1-D-ribitylamino)uracil. Reaction R07280. No gene is listed for this step.
Step 5: New starting compound: D-Ribulose 5-phosphate => L-3,4-Dihydroxybutan-2-one 4-phosphate. D-Ribulose 5-phosphate <=> L-3,4-Dihydroxybutan-2-one 4-phosphate + Formate (R07281, EC 4.1.99.12). Catalysed by 3,4-dihydroxy 2-butanone 4-phosphate synthase / GTP cyclohydrolase II: Tmath_0040.
Step 6: 5-Amino-6-(1-D-ribitylamino)uracil + L-3,4-Dihydroxybutan-2-one 4-phosphate => 6,7-Dimethyl-8-(D-ribityl)lumazine. 5-Amino-6-(1-D-ribitylamino)uracil + L-3,4-Dihydroxybutan-2-one 4-phosphate <=> 6,7-Dimethyl-8-(D-ribityl)lumazine + 2 H2O + Orthophosphate (R04457, EC 2.5.1.78). Catalysed by 6,7-dimethyl-8-ribityllumazine synthase: Tmath_0041.
Step 7: 6,7-Dimethyl-8-(D-ribityl)lumazine => Riboflavin. 2 6,7-Dimethyl-8-(D-ribityl)lumazine <=> Riboflavin + 5-Amino-6-(1-D-ribitylamino)uracil (R00066, EC 2.5.1.9). Catalysed by riboflavin synthase: Tmath_0039.
Step 8: Riboflavin => FMN. ATP + Riboflavin <=> ADP + FMN (R00549, EC 2.7.1.26). Catalysed by riboflavin kinase / FMN adenylyltransferase: Tmath_1234.
Step 9: FMN => FAD. ATP + FMN <=> Diphosphate + FAD (R00161, EC 2.7.7.2). Catalysed by riboflavin kinase / FMN adenylyltransferase: Tmath_1234.

## Reaction sequence 8 (genes listed for only part of it)
Step 1: Cob(II)yrinate a,c diamide => Adenosyl cobyrinate a,c diamide. 2 ATP + 2 Cob(II)yrinate a,c diamide + [Reduced NADPH---hemoprotein reductase] <=> 2 Triphosphate + 2 Adenosyl cobyrinate a,c diamide + [Oxidized NADPH---hemoprotein reductase] (R12184, EC 2.5.1.17). Catalysed by cob(I)alamin adenosyltransferase: Tmath_0812.
Step 2: Adenosyl cobyrinate a,c diamide => Adenosyl cobyrinate hexaamide. Adenosyl cobyrinate a,c diamide + 4 L-Glutamine + 4 ATP + 4 H2O <=> Adenosyl cobyrinate hexaamide + 4 L-Glutamate + 4 Orthophosphate + 4 ADP (R05225, EC 6.3.5.10). Catalysed by adenosylcobyric acid synthase: Tmath_0413.
Step 3: Adenosyl cobyrinate hexaamide => Adenosyl cobinamide. ATP + Adenosyl cobyrinate hexaamide + (R)-1-Aminopropan-2-ol <=> ADP + Orthophosphate + Adenosyl cobinamide (R07302, EC 6.3.1.10). Catalysed by adenosylcobinamide-phosphate synthase: Tmath_0414.
Step 4: Adenosyl cobinamide => Adenosyl cobinamide phosphate. Adenosyl cobinamide + ATP <=> Adenosyl cobinamide phosphate + ADP (R05221, EC 2.7.1.156). Catalysed by adenosylcobinamide kinase / adenosylcobinamide-phosphate guanylyltransferase: Tmath_0418. Alternatively: Adenosyl cobinamide + GTP <=> Adenosyl cobinamide phosphate + GDP (R06558, EC 2.7.1.156). Catalysed by adenosylcobinamide kinase / adenosylcobinamide-phosphate guanylyltransferase: Tmath_0418.
  Alternative to steps 3-4: Adenosyl cobyrinate hexaamide => Adenosyl cobinamide phosphate. Adenosyl cobyrinate hexaamide + D-1-Aminopropan-2-ol O-phosphate + ATP <=> Adenosyl cobinamide phosphate + ADP + Orthophosphate (R06529, EC 6.3.1.10). Catalysed by adenosylcobinamide-phosphate synthase: Tmath_0414.
Step 5: Adenosyl cobinamide phosphate => Adenosine-GDP-cobinamide. Adenosyl cobinamide phosphate + GTP <=> Adenosine-GDP-cobinamide + Diphosphate (R05222, EC 2.7.7.62). Catalysed by adenosylcobinamide kinase / adenosylcobinamide-phosphate guanylyltransferase: Tmath_0418.
Step 6: New starting compound: Dimethylbenzimidazole => N1-(5-Phospho-alpha-D-ribosyl)-5,6-dimethylbenzimidazole. Reaction R04148. No gene is listed for this step.
Step 7: N1-(5-Phospho-alpha-D-ribosyl)-5,6-dimethylbenzimidazole => alpha-Ribazole. Reaction R04594. No gene is listed for this step.
Step 8: Adenosine-GDP-cobinamide + alpha-Ribazole => Cobamide coenzyme. Cobamide coenzyme + GMP <=> Adenosine-GDP-cobinamide + alpha-Ribazole (R05223, EC 2.7.8.26). Catalysed by adenosylcobinamide-GDP ribazoletransferase: Tmath_0419.

## Reaction sequence 9 (genes listed for only part of it)
Step 1: L-Glutamyl-tRNA(Glu) => (S)-4-Amino-5-oxopentanoate. L-Glutamyl-tRNA(Glu) + NADPH + H+ <=> (S)-4-Amino-5-oxopentanoate + tRNA(Glu) + NADP+ (R04109, EC 1.2.1.70). Catalysed by glutamyl-tRNA reductase: Tmath_0430.
Step 2: (S)-4-Amino-5-oxopentanoate => 5-Aminolevulinate. 5-Aminolevulinate <=> (S)-4-Amino-5-oxopentanoate (R02272, EC 5.4.3.8). Catalysed by glutamate-1-semialdehyde 2,1-aminomutase: Tmath_0437.
Step 3: 5-Aminolevulinate => Porphobilinogen. 2 5-Aminolevulinate <=> Porphobilinogen + 2 H2O (R00036, EC 4.2.1.24). Catalysed by porphobilinogen synthase: Tmath_0433.
Step 4: Porphobilinogen => Hydroxymethylbilane. 4 Porphobilinogen + H2O <=> Hydroxymethylbilane + 4 Ammonia (R00084, EC 2.5.1.61). Catalysed by hydroxymethylbilane synthase: Tmath_0431.
Step 5: Hydroxymethylbilane => Uroporphyrinogen III. Hydroxymethylbilane <=> Uroporphyrinogen III + H2O (R03165, EC 4.2.1.75). Catalysed by uroporphyrinogen III methyltransferase / synthase: Tmath_0432.
Step 6: Uroporphyrinogen III => Precorrin 2. Reaction R03194 (Tmath_0432), as in step 1 of reaction sequence 6.
Step 7: Precorrin 2 => Sirohydrochlorin. Reaction R03947 (Tmath_0434), as in step 2 of reaction sequence 6.
Step 8: Sirohydrochlorin => Siroheme. Reaction R02864. No gene is listed for this step.

## Reaction sequence 10 (genes listed for only part of it)
Step 1: Uroporphyrinogen III => Precorrin 2. Reaction R03194 (Tmath_0432), as in step 1 of reaction sequence 6.
Step 2: Precorrin 2 => Precorrin 3A. S-Adenosyl-L-methionine + Precorrin 2 <=> S-Adenosyl-L-homocysteine + Precorrin 3A + H+ (R03948, EC 2.1.1.130). Catalysed by precorrin-2/cobalt-factor-2 C20-methyltransferase: Tmath_0425.
Step 3: Precorrin 3A => Precorrin 3B. Reaction R05217. No gene is listed for this step.
Step 4: Precorrin 3B => Precorrin 4. S-Adenosyl-L-methionine + Precorrin 3B <=> S-Adenosyl-L-homocysteine + Precorrin 4 (R05180, EC 2.1.1.131). Catalysed by precorrin-3B C17-methyltransferase / cobalt-factor III methyltransferase: Tmath_0428.
Step 5: Precorrin 4 => Precorrin 5. S-Adenosyl-L-methionine + Precorrin 4 <=> S-Adenosyl-L-homocysteine + Precorrin 5 (R05181, EC 2.1.1.133). Catalysed by precorrin-4/cobalt-precorrin-4 C11-methyltransferase: Tmath_0426.
Step 6: Precorrin 5 => Precorrin 6X. Reaction R05219. No gene is listed for this step.
Step 7: Precorrin 6X => Precorrin 6Y. Precorrin 6Y + NADP+ <=> Precorrin 6X + NADPH + H+ (R05150, EC 1.3.1.54). Catalysed by precorrin-6A/cobalt-precorrin-6A reductase: Tmath_0429.
Step 8: Precorrin 6Y => Precorrin 8X. Reaction R05149. No gene is listed for this step.
Step 9: Precorrin 8X <=> Hydrogenobyrinate (R05177, EC 5.4.99.61). Catalysed by precorrin-8X/cobalt-precorrin-8 methylmutase: Tmath_0421.
Step 10: Hydrogenobyrinate => Hydrogenobyrinate a,c diamide. Hydrogenobyrinate + 2 L-Glutamine + 2 ATP + 2 H2O <=> Hydrogenobyrinate a,c diamide + 2 Orthophosphate + 2 L-Glutamate + 2 ADP (R05224, EC 6.3.5.9). Catalysed by cobyrinic acid a,c-diamide synthase: Tmath_0412.
Step 11: Hydrogenobyrinate a,c diamide => Cob(II)yrinate a,c diamide. Reaction R05227. No gene is listed for this step.

## Reaction sequence 11 (genes listed for only part of it)
Step 1: Sulfur-carrier protein => Adenylyl-[sulfur-carrier protein]. Sulfur-carrier protein + ATP <=> Adenylyl-[sulfur-carrier protein] + Diphosphate (R07459, EC 2.7.7.73). Catalysed by sulfur carrier protein ThiS adenylyltransferase: Tmath_0554.
Step 2: Adenylyl-[sulfur-carrier protein] => Thiocarboxy-[sulfur-carrier protein]. [Enzyme]-S-sulfanylcysteine + Adenylyl-[sulfur-carrier protein] + Reduced acceptor <=> AMP + Thiocarboxy-[sulfur-carrier protein] + [Enzyme]-cysteine + Acceptor (R07461, EC 2.8.1.4). Catalysed by tRNA uracil 4-sulfurtransferase: Tmath_1488.
Step 3: New starting compound: L-Tyrosine => Iminoglycine. L-Tyrosine + S-Adenosyl-L-methionine + Reduced acceptor <=> Iminoglycine + 4-Cresol + 5'-Deoxyadenosine + L-Methionine + Acceptor (R10246, EC 4.1.99.19). Catalysed by 2-iminoacetate synthase: Tmath_0642.
Step 4: 1-Deoxy-D-xylulose 5-phosphate + Iminoglycine + Thiocarboxy-[sulfur-carrier protein] => 2-[(2R,5Z)-2-Carboxy-4-methylthiazol-5(2H)-ylidene]ethyl phosphate. Reaction R10247. No gene is listed for this step.
Step 5: 2-[(2R,5Z)-2-Carboxy-4-methylthiazol-5(2H)-ylidene]ethyl phosphate => 2-(2-Carboxy-4-methylthiazol-5-yl)ethyl phosphate. Reaction R09977. No gene is listed for this step.
Step 6: New starting compound: Aminoimidazole ribotide => 4-Amino-2-methyl-5-(phosphooxymethyl)pyrimidine. Aminoimidazole ribotide + S-Adenosyl-L-methionine <=> 4-Amino-2-methyl-5-(phosphooxymethyl)pyrimidine + 5'-Deoxyadenosine + L-Methionine + Formate + CO (R03472, EC 4.1.99.17). Catalysed by phosphomethylpyrimidine synthase: Tmath_1820.
Step 7: 4-Amino-2-methyl-5-(phosphooxymethyl)pyrimidine => 4-Amino-5-hydroxymethyl-2-methylpyrimidine diphosphate. ATP + 4-Amino-2-methyl-5-(phosphooxymethyl)pyrimidine <=> ADP + 4-Amino-5-hydroxymethyl-2-methylpyrimidine diphosphate (R04509, EC 2.7.4.7). Catalysed by hydroxymethylpyrimidine/phosphomethylpyrimidine kinase: Tmath_0670.
Step 8: 4-Amino-5-hydroxymethyl-2-methylpyrimidine diphosphate + 2-(2-Carboxy-4-methylthiazol-5-yl)ethyl phosphate => Thiamin monophosphate. 4-Amino-5-hydroxymethyl-2-methylpyrimidine diphosphate + 2-(2-Carboxy-4-methylthiazol-5-yl)ethyl phosphate <=> Thiamin monophosphate + Diphosphate + CO2 (R10712, EC 2.5.1.3). Catalysed by thiamine-phosphate pyrophosphorylase: Tmath_0671.
Step 9: Thiamin monophosphate => Thiamin diphosphate. Reaction R00617. No gene is listed for this step.

## Reaction sequence 12
Step 1: L-Glutamine => Carbamoyl phosphate. 2 ATP + L-Glutamine + HCO3- + H2O <=> 2 ADP + Orthophosphate + L-Glutamate + Carbamoyl phosphate (R00575, EC 6.3.5.5). Catalysed by carbamoyl-phosphate synthase large subunit: Tmath_2085; carbamoyl-phosphate synthase small subunit: Tmath_2086.
Step 2: Carbamoyl phosphate => N-Carbamoyl-L-aspartate. Carbamoyl phosphate + L-Aspartate <=> Orthophosphate + N-Carbamoyl-L-aspartate (R01397, EC 2.1.3.2). Catalysed by aspartate carbamoyltransferase catalytic subunit: Tmath_1387.
Step 3: N-Carbamoyl-L-aspartate => (S)-Dihydroorotate. (S)-Dihydroorotate + H2O <=> N-Carbamoyl-L-aspartate (R01993, EC 3.5.2.3). Catalysed by dihydroorotase: Tmath_1386.
Step 4: (S)-Dihydroorotate => Orotate. (S)-Dihydroorotate + NAD+ <=> Orotate + H+ + NADH (R01869, EC 1.3.1.14). Catalysed by dihydroorotate dehydrogenase electron transfer subunit: Tmath_1384; dihydroorotate dehydrogenase (NAD+) catalytic subunit: Tmath_1383.
Step 5: Orotate + 5-Phospho-alpha-D-ribose 1-diphosphate => Orotidine 5'-phosphate. Orotidine 5'-phosphate + Diphosphate <=> Orotate + 5-Phospho-alpha-D-ribose 1-diphosphate (R01870, EC 2.4.2.10). Catalysed by orotate phosphoribosyltransferase: Tmath_1382.
Step 6: Orotidine 5'-phosphate => UMP. Orotidine 5'-phosphate <=> UMP + CO2 (R00965, EC 4.1.1.23). Catalysed by orotidine-5'-phosphate decarboxylase: Tmath_1385.

## Reaction sequence 13 (genes listed for only part of it)
Step 1: Malonyl-[acyl-carrier protein] => Malonyl-[acp] methyl ester. Reaction R09543. No gene is listed for this step.
Step 2: Malonyl-[acp] methyl ester => 3-Ketoglutaryl-[acp] methyl ester. Malonyl-[acp] methyl ester + Malonyl-[acyl-carrier protein] <=> 3-Ketoglutaryl-[acp] methyl ester + CO2 + Acyl-carrier protein (R10115, EC 2.3.1.179). Catalysed by 3-oxoacyl-[acyl-carrier-protein] synthase II: Tmath_1328.
Step 3: 3-Ketoglutaryl-[acp] methyl ester => 3-Hydroxyglutaryl-[acp] methyl ester. 3-Ketoglutaryl-[acp] methyl ester + NADPH + H+ <=> 3-Hydroxyglutaryl-[acp] methyl ester + NADP+ (R10116, EC 1.1.1.100). Catalysed by 3-oxoacyl-[acyl-carrier protein] reductase: Tmath_0109, Tmath_1330.
Step 4: 3-Hydroxyglutaryl-[acp] methyl ester => Enoylglutaryl-[acp] methyl ester. 3-Hydroxyglutaryl-[acp] methyl ester <=> Enoylglutaryl-[acp] methyl ester + H2O (R10117, EC 4.2.1.59). Catalysed by 3-hydroxyacyl-[acyl-carrier-protein] dehydratase: Tmath_0203.
Step 5: Enoylglutaryl-[acp] methyl ester => Glutaryl-[acp] methyl ester. Reaction R10118. No gene is listed for this step.
Step 6: Glutaryl-[acp] methyl ester => 3-Ketopimeloyl-[acp] methyl ester. Glutaryl-[acp] methyl ester + Malonyl-[acyl-carrier protein] <=> 3-Ketopimeloyl-[acp] methyl ester + CO2 + Acyl-carrier protein (R10119, EC 2.3.1.179). Catalysed by 3-oxoacyl-[acyl-carrier-protein] synthase II: Tmath_1328.
Step 7: 3-Ketopimeloyl-[acp] methyl ester => 3-Hydroxypimeloyl-[acp] methyl ester. 3-Ketopimeloyl-[acp] methyl ester + NADPH + H+ <=> 3-Hydroxypimeloyl-[acp] methyl ester + NADP+ (R10120, EC 1.1.1.100). Catalysed by 3-oxoacyl-[acyl-carrier protein] reductase: Tmath_0109, Tmath_1330.
Step 8: 3-Hydroxypimeloyl-[acp] methyl ester => Enoylpimeloyl-[acp] methyl ester. 3-Hydroxypimeloyl-[acp] methyl ester <=> Enoylpimeloyl-[acp] methyl ester + H2O (R10121, EC 4.2.1.59). Catalysed by 3-hydroxyacyl-[acyl-carrier-protein] dehydratase: Tmath_0203.
Step 9: Enoylpimeloyl-[acp] methyl ester => Pimeloyl-[acyl-carrier protein] methyl ester. Reaction R10122. No gene is listed for this step.
Step 10: Pimeloyl-[acyl-carrier protein] methyl ester => Pimeloyl-[acyl-carrier protein]. Reaction R09725. No gene is listed for this step.

## Reaction sequence 14 (genes listed for only part of it)
Step 1: L-Valine <=> 3-Methyl-2-oxobutanoic acid. L-Valine + 2-Oxoglutarate <=> 3-Methyl-2-oxobutanoic acid + L-Glutamate (R01214, EC 2.6.1.42). Catalysed by branched-chain amino acid aminotransferase: Tmath_0914.
Step 2: 3-Methyl-2-oxobutanoic acid => 2-Dehydropantoate. 5,10-Methylenetetrahydrofolate + 3-Methyl-2-oxobutanoic acid + H2O <=> Tetrahydrofolate + 2-Dehydropantoate (R01226, EC 2.1.2.11). Catalysed by 3-methyl-2-oxobutanoate hydroxymethyltransferase: Tmath_0538.
Step 3: 2-Dehydropantoate => (R)-Pantoate. Reaction R02472. No gene is listed for this step.
Step 4: New starting compound: L-Aspartate => beta-Alanine. L-Aspartate <=> beta-Alanine + CO2 (R00489, EC 4.1.1.11). Catalysed by aspartate 1-decarboxylase: Tmath_0536.
Step 5: (R)-Pantoate + beta-Alanine => Pantothenate. ATP + (R)-Pantoate + beta-Alanine <=> AMP + Diphosphate + Pantothenate (R02473, EC 6.3.2.1). Catalysed by pantoate--beta-alanine ligase: Tmath_0537.

## Further reactions
  L-Glutamate => L-Glutamyl-tRNA(Glu). tRNA(Glu) + L-Glutamate + ATP <=> L-Glutamyl-tRNA(Glu) + Diphosphate + AMP (R05578, EC 6.1.1.17, 6.1.1.24). Catalysed by glutamyl-tRNA synthetase: Tmath_0910; nondiscriminating glutamyl-tRNA synthetase: Tmath_1942.
  1,4-Dihydroxy-2-naphthoate + all-trans-Polyprenyl diphosphate => Demethylmenaquinol. all-trans-Polyprenyl diphosphate + 1,4-Dihydroxy-2-naphthoate <=> Demethylmenaquinol + Diphosphate + CO2 (R10757, EC 2.5.1.74). Catalysed by 1,4-dihydroxy-2-naphthoate polyprenyltransferase: Tmath_2067.
  L-Formylkynurenine => L-Kynurenine. L-Formylkynurenine + H2O <=> Formate + L-Kynurenine (R01959, EC 3.5.1.9). Catalysed by arylformamidase: Tmath_1021.
  Nicotinate D-ribonucleotide => Deamino-NAD+. ATP + Nicotinate D-ribonucleotide <=> Diphosphate + Deamino-NAD+ (R03005, EC 2.7.7.18). Catalysed by nicotinate-nucleotide adenylyltransferase: Tmath_0898.
  Deamino-NAD+ => NAD+. ATP + Deamino-NAD+ + L-Glutamine + H2O <=> AMP + Diphosphate + NAD+ + L-Glutamate (R00257, EC 6.3.5.1). Catalysed by NAD+ synthase (glutamine-hydrolysing): Tmath_0700.
  D-Fructose 6-phosphate => D-Mannose 6-phosphate. D-Mannose 6-phosphate <=> D-Fructose 6-phosphate (R00772, EC 5.3.1.8). Catalysed by mannose-6-phosphate isomerase: Tmath_1550.
  D-Mannose 1-phosphate => GDP-mannose. GTP + D-Mannose 1-phosphate <=> Diphosphate + GDP-mannose (R00885, EC 2.7.7.13). Catalysed by mannose-1-phosphate guanylyltransferase: Tmath_0114.
  6-(Hydroxymethyl)-7,8-dihydropterin => Dihydropteroate. 6-(Hydroxymethyl)-7,8-dihydropterin + 4-Aminobenzoate <=> Dihydropteroate + H2O (R03066, EC 2.5.1.15). Catalysed by dihydropteroate synthase: Tmath_1995.
  6-Hydroxymethyl-7,8-dihydropterin diphosphate => Dihydropteroate. 6-Hydroxymethyl-7,8-dihydropterin diphosphate + 4-Aminobenzoate <=> Diphosphate + Dihydropteroate (R03067, EC 2.5.1.15). Catalysed by dihydropteroate synthase: Tmath_1995.
  Dihydropteroate => Dihydrofolate. ATP + Dihydropteroate + L-Glutamate <=> ADP + Orthophosphate + Dihydrofolate (R02237, EC 6.3.2.12, 6.3.2.17). Catalysed by dihydrofolate synthase / folylpolyglutamate synthase: Tmath_0789.
  D-Glucose 1-phosphate => UDP-glucose. UTP + D-Glucose 1-phosphate <=> Diphosphate + UDP-glucose (R00289, EC 2.7.7.9). Catalysed by UTP--glucose-1-phosphate uridylyltransferase: Tmath_0766, Tmath_0949.
  Thiamine => Thiamin diphosphate. ATP + Thiamine <=> AMP + Thiamin diphosphate (R00619, EC 2.7.6.2). Catalysed by thiamine pyrophosphokinase: Tmath_1353.
  Dethiobiotin => Biotin. Dethiobiotin + Sulfur donor + 2 S-Adenosyl-L-methionine + 2 e- + 2 H+ <=> Biotin + 2 L-Methionine + 2 5'-Deoxyadenosine (R01078, EC 2.8.1.6). Catalysed by biotin synthase: Tmath_1315, Tmath_1660.
  (2R)-O-Phospho-3-sulfolactate => (2R)-3-Sulfolactate. (2R)-O-Phospho-3-sulfolactate + H2O <=> (2R)-3-Sulfolactate + Orthophosphate (R05789, EC 3.1.3.71). Catalysed by 2-phosphosulfolactate phosphatase: Tmath_1753.
  D-Ribose 5-phosphate + D-Glyceraldehyde 3-phosphate + L-Glutamine => Pyridoxal phosphate. D-Ribose 5-phosphate + D-Glyceraldehyde 3-phosphate + L-Glutamine <=> Pyridoxal phosphate + L-Glutamate + 3 H2O + Orthophosphate (R10089, EC 4.3.3.6). Catalysed by pyridoxal 5'-phosphate synthase pdxS subunit: Tmath_1314; pyridoxal 5'-phosphate synthase pdxT subunit: Tmath_1313.
  GTP => 7,8-Dihydroneopterin 3'-triphosphate. GTP + H2O <=> 7,8-Dihydroneopterin 3'-triphosphate + Formate (R00424, EC 3.5.4.16). Catalysed by GTP cyclohydrolase IA: Tmath_1996.
  7,8-Dihydroneopterin 3'-triphosphate => 6-Pyruvoyltetrahydropterin. 7,8-Dihydroneopterin 3'-triphosphate <=> 6-Pyruvoyltetrahydropterin + Triphosphate (R04286, EC 4.2.3.12). Catalysed by 6-pyruvoyltetrahydropterin/6-carboxytetrahydropterin synthase: Tmath_1993.
  4-Methyl-5-(2-phosphooxyethyl)thiazole + 4-Amino-5-hydroxymethyl-2-methylpyrimidine diphosphate => Thiamin monophosphate. 4-Amino-5-hydroxymethyl-2-methylpyrimidine diphosphate + 4-Methyl-5-(2-phosphooxyethyl)thiazole <=> Diphosphate + Thiamin monophosphate (R03223, EC 2.5.1.3). Catalysed by thiamine-phosphate pyrophosphorylase: Tmath_0671.
  NAD+ => NADP+. ATP + NAD+ <=> ADP + NADP+ (R00104, EC 2.7.1.23). Catalysed by NAD+ kinase: Tmath_1149.
  6-Hydroxymethyl-7,8-dihydropterin diphosphate => N-[(7,8-Dihydropterin-6-yl)methyl]-4-(beta-D-ribofuranosyl)aniline 5'-phosphate. 6-Hydroxymethyl-7,8-dihydropterin diphosphate + 4-(beta-D-Ribofuranosyl)aniline 5'-phosphate <=> N-[(7,8-Dihydropterin-6-yl)methyl]-4-(beta-D-ribofuranosyl)aniline 5'-phosphate + Diphosphate (R10339, EC 2.5.1.105). Catalysed by 7,8-dihydropterin-6-yl-methyl-4-(beta-D-ribofuranosyl)aminobenzene 5'-phosphate synthase: Tmath_1661.
  Tetrahydrofolate <=> THF-L-glutamate. ATP + Tetrahydrofolate + L-Glutamate <=> ADP + Orthophosphate + THF-L-glutamate (R00942, EC 6.3.2.17). Catalysed by dihydrofolate synthase / folylpolyglutamate synthase: Tmath_0789.
  4-Amino-5-hydroxymethyl-2-methylpyrimidine => 4-Amino-2-methyl-5-(phosphooxymethyl)pyrimidine. ATP + 4-Amino-5-hydroxymethyl-2-methylpyrimidine <=> ADP + 4-Amino-2-methyl-5-(phosphooxymethyl)pyrimidine (R03471, EC 2.7.1.49). Catalysed by hydroxymethylpyrimidine/phosphomethylpyrimidine kinase: Tmath_0670.
  5-(2-Hydroxyethyl)-4-methylthiazole => 4-Methyl-5-(2-phosphooxyethyl)thiazole. ATP + 5-(2-Hydroxyethyl)-4-methylthiazole <=> ADP + 4-Methyl-5-(2-phosphooxyethyl)thiazole (R04448, EC 2.7.1.50). Catalysed by hydroxyethylthiazole kinase: Tmath_0672, Tmath_0674.
  Enzyme N6-(dihydrolipoyl)lysine <=> Enzyme N6-(lipoyl)lysine. Enzyme N6-(dihydrolipoyl)lysine + NAD+ <=> Enzyme N6-(lipoyl)lysine + NADH + H+ (R07618, EC 1.8.1.4). Catalysed by dihydrolipoyl dehydrogenase: Tmath_0337, Tmath_1495.
  L-Methionine => S-Adenosyl-L-methionine. Orthophosphate + Diphosphate + S-Adenosyl-L-methionine <=> ATP + L-Methionine + H2O (R00177, EC 2.5.1.6). Catalysed by S-adenosylmethionine synthetase: Tmath_0555.
  Nicotinate => Nicotinate D-ribonucleotide. Nicotinate D-ribonucleotide + Diphosphate + ADP + Orthophosphate <=> Nicotinate + 5-Phospho-alpha-D-ribose 1-diphosphate + ATP + H2O + H+ (R01724, EC 6.3.4.21). Catalysed by nicotinate phosphoribosyltransferase: Tmath_0853.
  Cob(I)alamin => Cobamide coenzyme. ATP + Cob(I)alamin <=> Triphosphate + Cobamide coenzyme (R01492, EC 2.5.1.17). Catalysed by cob(I)alamin adenosyltransferase: Tmath_0812.
  L-Cysteine => [Enzyme]-S-sulfanylcysteine. [Enzyme]-cysteine + L-Cysteine <=> [Enzyme]-S-sulfanylcysteine + L-Alanine (R07460, EC 2.8.1.7). Catalysed by cysteine desulfurase: Tmath_1489, Tmath_2028.
  Octanoic acid => [Lipoyl-carrier protein E2]-N6-octanoyl-L-lysine. ATP + Octanoic acid + Lipoyl-carrier protein E2 <=> [Lipoyl-carrier protein E2]-N6-octanoyl-L-lysine + AMP + Diphosphate (R12429, EC 6.3.1.20). Catalysed by lipoate---protein ligase: Tmath_0336.
  THF-polyglutamate <=> THF-polyglutamate. ATP + THF-polyglutamate(n) + L-Glutamate <=> ADP + Orthophosphate + THF-polyglutamate(n+1) (R04241, EC 6.3.2.17). Catalysed by dihydrofolate synthase / folylpolyglutamate synthase: Tmath_0789.

## Other genes on the map
  Tmath_1994: 2-amino-4-hydroxy-6-hydroxymethyldihydropteridine pyrophosphokinase [K00950; EC 2.7.6.3]

This pathway is Biosynthesis of cofactors - Thermoanaerobacter mathranii.
KEGG pathway tmt01240
Class: Pathway map

## Modules complete in this genome
  Adenine ribonucleotide biosynthesis, IMP => ADP,ATP (M00049)
  Pyrimidine ribonucleotide biosynthesis, UMP => UDP/UTP,CDP/CTP (M00052)
  C1-unit interconversion, prokaryotes (M00140)
  Coenzyme A biosynthesis, pantothenate => CoA (M00120)
  Lipoic acid biosynthesis, plants and bacteria, octanoyl-ACP => dihydrolipoyl-E2/H (M00881)
  Pyridoxal phosphate biosynthesis, R5P + glyceraldehyde-3P + glutamine => pyridoxal-P (M00916)
